Pathway: Metabolic pathways - Escherichia coli O157:H7 TW14359 (EHEC) (part 9 of 10)
KEGG pathway etw01100
Organism: Escherichia coli O157:H7 TW14359 (EHEC) (Prokaryotes > Bacteria > Enterobacteria > Escherichia)
Projected from a reference pathway through KEGG orthologs, so not all of it need apply to this organism.

Further reactions:
- Maltose <=> D-Glucose. Amylose + n D-Glucose <=> n Maltose (R05196, EC 2.4.1.25). Catalysed by 4-alpha-glucanotransferase: malQ.
- Tetrahydrobiopterin <=> 7,8-Dihydrobiopterin. Tetrahydrobiopterin + NADP+ <=> 7,8-Dihydrobiopterin + NADPH + H+ (R11765, EC 1.5.1.3). Catalysed by dihydrofolate reductase: folA.
- O-Acetyl-L-serine <=> S-Sulfo-L-cysteine. O-Acetyl-L-serine + Thiosulfate <=> S-Sulfo-L-cysteine + Acetate (R03132, EC 2.5.1.144). Catalysed by S-sulfo-L-cysteine synthase (O-acetyl-L-serine-dependent): cysM (ECSP_3368).
- Naringenin <=> Naringenin 7-O-beta-D-glucoside. Naringenin 7-O-beta-D-glucoside + H2O <=> Naringenin + beta-D-Glucose (R13081, EC 3.2.1.21). Catalysed by beta-glucosidase: bglX.
- N-Acetylneuraminate <=> N-Acetyl-D-mannosamine. N-Acetylneuraminate <=> N-Acetyl-D-mannosamine + Pyruvate (R01811, EC 4.1.3.3). Catalysed by N-acetylneuraminate lyase: nanA (ECSP_4194).
- (S)-4-Hydroxymandelonitrile <=> Dhurrin. Dhurrin + H2O <=> (S)-4-Hydroxymandelonitrile + beta-D-Glucose (R10035, EC 3.2.1.21). Catalysed by beta-glucosidase: bglX.
- Galactosylceramide <=> Sulfatide. Sulfatide + H2O <=> Galactosylceramide + Sulfate (R04856, EC 3.1.6.1). Catalysed by arylsulfatase: aslA (ECSP_4852).
- Reduced FMN <=> FMN. Reduced FMN + NADP+ <=> FMN + NADPH + H+ (R05706, EC 1.5.1.38). Catalysed by FMN reductase: ssuE.
- Reduced FMN <=> Prenylated FMNH2. Dimethylallyl phosphate + Reduced FMN <=> Prenylated FMNH2 + Orthophosphate (R11225, EC 2.5.1.129). Catalysed by flavin prenyltransferase: ubiX, ECSP_3687.
- L-Ribulose 5-phosphate <=> L-Ribulose. ATP + L-Ribulose <=> ADP + L-Ribulose 5-phosphate (R02439, EC 2.7.1.16). Catalysed by L-ribulokinase: araB.
- S-(Hydroxymethyl)glutathione <=> S-Formylglutathione. S-(Hydroxymethyl)glutathione + NAD+ <=> S-Formylglutathione + NADH + H+ (R06983, EC 1.1.1.284). Catalysed by S-(hydroxymethyl)glutathione dehydrogenase / alcohol dehydrogenase: frmA.
- S-Formylglutathione <=> Formate. S-Formylglutathione + H2O <=> Formate + Glutathione (R00527, EC 3.1.2.12). Catalysed by S-formylglutathione hydrolase: frmB (ECSP_0419), yeiG (ECSP_3032).
- Trimethylamine <=> Trimethylamine N-oxide. Trimethylamine + 2 Ferricytochrome c + H2O <=> Trimethylamine N-oxide + 2 Ferrocytochrome c + 2 H+ (R02560, EC 1.7.2.3). Catalysed by trimethylamine-N-oxide reductase (cytochrome c): torA (ECSP_1166); trimethylamine-N-oxide reductase (cytochrome c): torZ (ECSP_2446).
- Molybdoenzyme molybdenum cofactor <=> Guanylyl molybdenum cofactor. Molybdoenzyme molybdenum cofactor + GTP <=> Guanylyl molybdenum cofactor + Diphosphate (R11581, EC 2.7.7.77). Catalysed by molybdenum cofactor guanylyltransferase: mobA (ECSP_4910).
- Molybdoenzyme molybdenum cofactor <=> Cytidylyl molybdenum cofactor. Molybdoenzyme molybdenum cofactor + CTP <=> Cytidylyl molybdenum cofactor + Diphosphate (R11582, EC 2.7.7.76). Catalysed by molybdenum cofactor cytidylyltransferase: ygfJ (ECSP_3847).
- Ureidoacrylate <=> Aminoacrylate. Ureidoacrylate + H2O <=> Aminoacrylate + Carbamate (R09980, EC 3.5.1.110). Catalysed by ureidoacrylate peracid hydrolase: ECSP_1180.
- 5-Oxoproline <=> L-Glutamate. ATP + 5-Oxoproline + 2 H2O <=> ADP + Orthophosphate + L-Glutamate (R00251, EC 3.5.2.9). Catalysed by 5-oxoprolinase (ATP-hydrolysing) subunit A: ybgL (ECSP_0755); 5-oxoprolinase (ATP-hydrolysing) subunit B: ybgJ (ECSP_0753); 5-oxoprolinase (ATP-hydrolysing) subunit C: ybgK (ECSP_0754).
- Propanoate <=> Propanoyl-CoA. ATP + Propanoate + CoA <=> AMP + Diphosphate + Propanoyl-CoA (R00925, EC 6.2.1.1, 6.2.1.17). Catalysed by acetyl-CoA synthetase: acs; propionyl-CoA synthetase: prpE (ECSP_0396).
- Propanoate <=> Propanoyl phosphate. ATP + Propanoate <=> ADP + Propanoyl phosphate (R01353, EC 2.7.2.1, 2.7.2.15). Catalysed by acetate kinase: ackA; propionate kinase: tdcD (ECSP_4087).
- D-Galactosamine 6-phosphate <=> D-Tagatose 6-phosphate. D-Galactosamine 6-phosphate + H2O <=> D-Tagatose 6-phosphate + Ammonia (R08365, EC 3.5.99.-). Catalysed by D-galactosamine 6-phosphate deaminase/isomerase: agaS (ECSP_4110).
- D-Tagatose 6-phosphate <=> D-Tagatose 1,6-bisphosphate. D-Tagatose 6-phosphate + ATP <=> D-Tagatose 1,6-bisphosphate + ADP (R03236, EC 2.7.1.11). Catalysed by 6-phosphofructokinase 1: pfkA; 6-phosphofructokinase 2: pfkB.
- D-Tagatose 1,6-bisphosphate <=> D-Glyceraldehyde 3-phosphate. D-Tagatose 1,6-bisphosphate <=> Glycerone phosphate + D-Glyceraldehyde 3-phosphate (R01069, EC 4.1.2.40). Catalysed by tagatose 1,6-diphosphate aldolase GatY/KbaY: gatY (ECSP_2891), kbaY (ECSP_4111), ECSP_4462; D-tagatose-1,6-bisphosphate aldolase subunit GatZ/KbaZ: gatZ (ECSP_2890), kbaZ (ECSP_4103).
- D-Tagatose 6-phosphate <=> D-Tagatose 1,6-bisphosphate. CTP + D-Tagatose 6-phosphate <=> CDP + D-Tagatose 1,6-bisphosphate (R03237, EC 2.7.1.11). Catalysed by 6-phosphofructokinase 1: pfkA; 6-phosphofructokinase 2: pfkB.
- D-Tagatose 6-phosphate <=> D-Tagatose 1,6-bisphosphate. UTP + D-Tagatose 6-phosphate <=> UDP + D-Tagatose 1,6-bisphosphate (R03238, EC 2.7.1.11). Catalysed by 6-phosphofructokinase 1: pfkA; 6-phosphofructokinase 2: pfkB.
- D-Tagatose 6-phosphate <=> D-Tagatose 1,6-bisphosphate. ITP + D-Tagatose 6-phosphate <=> IDP + D-Tagatose 1,6-bisphosphate (R03239, EC 2.7.1.11). Catalysed by 6-phosphofructokinase 1: pfkA; 6-phosphofructokinase 2: pfkB.
- myo-Inositol 4-phosphate <=> myo-Inositol. myo-Inositol 4-phosphate + H2O <=> myo-Inositol + Orthophosphate (R01186, EC 3.1.3.25). Catalysed by myo-inositol-1(or 4)-monophosphatase: suhB.
- Glycerone <=> Glycerol. Glycerol + NAD+ <=> Glycerone + NADH + H+ (R01034, EC 1.1.1.6). Catalysed by glycerol dehydrogenase: gldA (ECSP_5015).
- 4-Aminobutyraldehyde <=> 4-Aminobutanoate. 4-Aminobutyraldehyde + NAD+ + H2O <=> 4-Aminobutanoate + NADH + H+ (R02549, EC 1.2.1.19). Catalysed by aminobutyraldehyde dehydrogenase: ydcW.
- Putrescine <=> N-Acetylputrescine. Acetyl-CoA + Putrescine <=> CoA + N-Acetylputrescine (R01154, EC 2.3.1.57). Catalysed by diamine N-acetyltransferase: speG (ECSP_2148).
- Putrescine <=> 4-Aminobutyraldehyde. Putrescine + 2-Oxoglutarate <=> 4-Aminobutyraldehyde + L-Glutamate (R01155, EC 2.6.1.82). Catalysed by putrescine aminotransferase: ygjG.
- 3,4-Dihydroxymandelaldehyde <=> 3,4-Dihydroxyphenylethyleneglycol. 3,4-Dihydroxyphenylethyleneglycol + NAD+ <=> 3,4-Dihydroxymandelaldehyde + NADH + H+ (R04880, EC 1.1.1.1). Catalysed by S-(hydroxymethyl)glutathione dehydrogenase / alcohol dehydrogenase: frmA; acetaldehyde dehydrogenase / alcohol dehydrogenase: adhE; alcohol dehydrogenase, propanol-preferring: adhP; alcohol dehydrogenase: yiaY (ECSP_4582).
- Creatinine <=> N-Methylhydantoin. Creatinine + H2O <=> N-Methylhydantoin + Ammonia (R02922, EC 3.5.4.21). Catalysed by cytosine/creatinine deaminase: codA.
- L-Glutamate 5-semialdehyde <=> L-Glutamate. L-Glutamate 5-semialdehyde + NAD+ + H2O <=> L-Glutamate + NADH + H+ (R00245, EC 1.2.1.88). Catalysed by RHH-type transcriptional regulator, proline utilization regulon repressor / proline dehydrogenase / delta 1-pyrroline-5-carboxylate dehydrogenase: putA.
- 3'-Phosphoadenylyl sulfate <=> Adenylyl sulfate. 3'-Phosphoadenylyl sulfate + H2O <=> Adenylyl sulfate + Orthophosphate (R00508, EC 3.1.3.7). Catalysed by 3'(2'), 5'-bisphosphate nucleotidase: cysQ (ECSP_5316).
- Galactitol <=> Galactitol 1-phosphate. Galactitol + Protein N(pi)-phospho-L-histidine <=> Galactitol 1-phosphate + Protein histidine (R05570, EC 2.7.1.200). Catalysed by galactitol PTS system EIIA component: gatA (ECSP_2889), ECSP_4457; galactitol PTS system EIIB component: gatB (ECSP_2888), ECSP_4458; galactitol PTS system EIIC component: gatC (ECSP_2887), ECSP_4459.
- Galactitol 1-phosphate <=> D-Tagatose 6-phosphate. Galactitol 1-phosphate + NAD+ <=> D-Tagatose 6-phosphate + NADH + H+ (R05571, EC 1.1.1.251). Catalysed by galactitol-1-phosphate 5-dehydrogenase: gatD (ECSP_2886).
- D-Galactose <=> D-Tagatose (R13545, EC 5.3.1.4). Catalysed by L-arabinose isomerase: araA.
- Lactose <=> alpha-D-Glucose + D-Galactose. Lactose + H2O <=> alpha-D-Glucose + D-Galactose (R01678, EC 3.2.1.23). Catalysed by beta-galactosidase: lacZ (ECSP_0406); evolved beta-galactosidase subunit alpha: ebgA (ECSP_4050); evolved beta-galactosidase subunit beta: ebgC (ECSP_4051).
- Raffinose <=> Sucrose. Raffinose + H2O <=> D-Galactose + Sucrose (R01103, EC 3.2.1.22). Catalysed by alpha-galactosidase: melA (ECSP_5218).
- Raffinose <=> Melibiose. Raffinose + H2O <=> Melibiose + D-Fructose (R02410, EC 3.2.1.26). Catalysed by beta-fructofuranosidase: cscA.
- Melibiose <=> D-Glucose. Melibiose + H2O <=> D-Galactose + D-Glucose (R01101, EC 3.2.1.22). Catalysed by alpha-galactosidase: melA.
- Stachyose <=> D-Gal alpha 1->6D-Gal alpha 1->6D-Glucose. Stachyose + H2O <=> D-Gal alpha 1->6D-Gal alpha 1->6D-Glucose + D-Fructose (R03635, EC 3.2.1.26). Catalysed by beta-fructofuranosidase: cscA.
- D-Gal alpha 1->6D-Gal alpha 1->6D-Glucose <=> D-Galactose. D-Gal alpha 1->6D-Gal alpha 1->6D-Glucose + H2O <=> D-Galactose + Melibiose (R05549, EC 3.2.1.22). Catalysed by alpha-galactosidase: melA.
- Raffinose <=> Stachyose. Stachyose + H2O <=> Raffinose + D-Galactose (R03634, EC 3.2.1.22). Catalysed by alpha-galactosidase: melA.
- sn-Glycerol 3-phosphate <=> Glycerone phosphate. sn-Glycerol 3-phosphate + NAD+ <=> Glycerone phosphate + NADH + H+ (R00842, EC 1.1.1.94). Catalysed by glycerol-3-phosphate dehydrogenase (NAD(P)+): gpsA (ECSP_4605).
- sn-Glycerol 3-phosphate <=> Glycerone phosphate. sn-Glycerol 3-phosphate + NADP+ <=> Glycerone phosphate + NADPH + H+ (R00844, EC 1.1.1.94). Catalysed by glycerol-3-phosphate dehydrogenase (NAD(P)+): gpsA.
- sn-Glycerol 3-phosphate <=> Glycerol. ATP + Glycerol <=> ADP + sn-Glycerol 3-phosphate (R00847, EC 2.7.1.30). Catalysed by glycerol kinase: glpK (ECSP_4989).
- sn-Glycerol 3-phosphate <=> Glycerone phosphate. sn-Glycerol 3-phosphate + FAD <=> Glycerone phosphate + FADH2 (R00848, EC 1.1.5.3). Catalysed by glycerol-3-phosphate dehydrogenase: glpA (ECSP_3116), glpD (ECSP_4378); glycerol-3-phosphate dehydrogenase subunit B: glpB (ECSP_3117); glycerol-3-phosphate dehydrogenase subunit C: glpC (ECSP_3118).
- sn-Glycerol 3-phosphate <=> 1-Acyl-sn-glycerol 3-phosphate. Acyl phosphate + sn-Glycerol 3-phosphate <=> 1-Acyl-sn-glycerol 3-phosphate + Orthophosphate (R12241, EC 2.3.1.275). Catalysed by acyl phosphate:glycerol-3-phosphate acyltransferase: ygiH (ECSP_4032).
- 1-Organyl-2-lyso-sn-glycero-3-phosphocholine <=> 1-Radyl-2-acyl-sn-glycero-3-phosphocholine. 1-Radyl-2-acyl-sn-glycero-3-phosphocholine + H2O <=> 1-Organyl-2-lyso-sn-glycero-3-phosphocholine + Carboxylate (R07387, EC 3.1.1.4). Catalysed by phospholipase A1/A2: pldA.
- 1,2-Diacyl-sn-glycerol <=> Phosphatidate. ATP + 1,2-Diacyl-sn-glycerol <=> ADP + Phosphatidate (R02240, EC 2.7.1.107). Catalysed by diacylglycerol kinase (ATP): ECSP_1245, dgkA (ECSP_5120).
- N-Acetyl-D-glucosamine 6-phosphate <=> D-Glucosamine 6-phosphate. N-Acetyl-D-glucosamine 6-phosphate + H2O <=> D-Glucosamine 6-phosphate + Acetate (R02059, EC 3.5.1.25). Catalysed by N-acetylglucosamine-6-phosphate deacetylase: nagA (ECSP_0724).
- N-Acetyl-D-glucosamine 6-phosphate <=> N-Acetyl-D-mannosamine 6-phosphate (R02087, EC 5.1.3.9). Catalysed by N-acylglucosamine-6-phosphate 2-epimerase: nanE (ECSP_4192).
- N-Acetyl-D-glucosamine 6-phosphate <=> N-Acetylmuramic acid 6-phosphate. (R)-Lactate + N-Acetyl-D-glucosamine 6-phosphate <=> N-Acetylmuramic acid 6-phosphate + H2O (R08555, EC 4.2.1.126). Catalysed by N-acetylmuramic acid 6-phosphate etherase: yfeU (ECSP_3375).
- Ethylene glycol <=> Glycolaldehyde. Ethylene glycol + NAD+ <=> Glycolaldehyde + NADH + H+ (R01781, EC 1.1.1.77). Catalysed by lactaldehyde reductase: fucO (ECSP_3751).
- Phytic acid <=> Inositol 1,2,3,5,6-pentakisphosphate. Phytic acid + H2O <=> Inositol 1,2,3,5,6-pentakisphosphate + Orthophosphate (R03372, EC 3.1.3.26). Catalysed by 4-phytase / acid phosphatase: appA.
- Lactosylceramide <=> Globotriaosylceramide. H2O + Globotriaosylceramide <=> D-Galactose + Lactosylceramide (R05961, EC 3.2.1.22). Catalysed by alpha-galactosidase: melA.
- 5-Dehydro-4-deoxy-D-glucuronate <=> (4S)-4,6-Dihydroxy-2,5-dioxohexanoate (R04383, EC 5.3.1.17). Catalysed by 4-deoxy-L-threo-5-hexosulose-uronate ketol-isomerase: kduI (ECSP_3796).
- Ethanolamine <=> Acetaldehyde. Ethanolamine <=> Acetaldehyde + Ammonia (R00749, EC 4.3.1.7). Catalysed by ethanolamine ammonia-lyase large subunit: eutB (ECSP_3388); ethanolamine ammonia-lyase small subunit: eutC (ECSP_3387); ethanolamine utilization protein EutA: ECSP_3389.
- CDP-diacylglycerol <=> Phosphatidylglycerophosphate. CDP-diacylglycerol + sn-Glycerol 3-phosphate <=> CMP + Phosphatidylglycerophosphate (R01801, EC 2.7.8.5). Catalysed by CDP-diacylglycerol---glycerol-3-phosphate 3-phosphatidyltransferase: pgsA (ECSP_2516).
- Phosphatidylglycerophosphate <=> Phosphatidylglycerol. Phosphatidylglycerophosphate + H2O <=> Phosphatidylglycerol + Orthophosphate (R02029, EC 3.1.3.27). Catalysed by phosphatidylglycerophosphatase A: pgpA (ECSP_0485); phosphatidylglycerophosphatase B: pgpB (ECSP_1798).
- Cardiolipin <=> Phosphatidylglycerol. 2 Phosphatidylglycerol <=> Cardiolipin + Glycerol (R07390, EC 2.7.8.-). Catalysed by cardiolipin synthase A/B: ybhO (ECSP_0885), cls (ECSP_1641).
- Cardiolipin <=> Phosphatidylglycerol. Phosphatidylglycerol + Phosphatidylethanolamine <=> Cardiolipin + Ethanolamine (R11062, EC 2.7.8.-). Catalysed by cardiolipin synthase C: ymdC (ECSP_1348).
- D-Glucose 6-phosphate <=> D-Glucose. ATP + D-Glucose <=> ADP + D-Glucose 6-phosphate (R00299, EC 2.7.1.2). Catalysed by glucokinase: glk.
- D-Glucose 6-phosphate <=> D-Fructose 6-phosphate (R00771, EC 5.3.1.9). Catalysed by glucose-6-phosphate isomerase: pgi.
- Lactosylceramide <=> Glucosylceramide. Lactosylceramide + H2O <=> Glucosylceramide + D-Galactose (R03355, EC 3.2.1.23). Catalysed by beta-galactosidase: lacZ.
- Glutathione <=> Cys-Gly. Glutathione + H2O <=> Cys-Gly + L-Glutamate (R00494, EC 3.4.19.13). Catalysed by gamma-glutamyltranspeptidase / glutathione hydrolase: ggt (ECSP_4399).
- Cys-Gly <=> Glycine + L-Cysteine. Cys-Gly + H2O <=> L-Cysteine + Glycine (R00899, EC 3.4.11.1, 3.4.11.2, 3.4.11.23, 3.4.13.-). Catalysed by leucyl aminopeptidase: pepA (ECSP_5361); aminopeptidase N: pepN (ECSP_1037); dipeptidase D: pepD (ECSP_0271); PepB aminopeptidase: pepB (ECSP_3467).
- Glutathione <=> (5-L-Glutamyl)-L-amino acid. Glutathione + L-Amino acid <=> Cys-Gly + (5-L-Glutamyl)-L-amino acid (R01262, EC 2.3.2.2). Catalysed by gamma-glutamyltranspeptidase / glutathione hydrolase: ggt.
- Glutathione <=> R-S-Glutathione. RX + Glutathione <=> Halide + R-S-Glutathione (R03522, EC 2.5.1.18). Catalysed by glutathione S-transferase: yliJ (ECSP_0938), gst (ECSP_2200), yfcF (ECSP_3176).
- R-S-Glutathione <=> R-S-Cysteinylglycine. R-S-Glutathione + H2O <=> R-S-Cysteinylglycine + L-Glutamate (R03916, EC 2.3.2.2). Catalysed by gamma-glutamyltranspeptidase / glutathione hydrolase: ggt.
- R-S-Cysteinylglycine <=> S-Substituted L-cysteine. R-S-Cysteinylglycine + H2O <=> S-Substituted L-cysteine + Glycine (R04951, EC 3.4.11.1, 3.4.11.2, 3.4.11.23, 3.4.13.-). Catalysed by leucyl aminopeptidase: pepA; aminopeptidase N: pepN; dipeptidase D: pepD; PepB aminopeptidase: pepB.
- Glutathione disulfide <=> Glutathione. 2 Glutathione + NADP+ <=> Glutathione disulfide + NADPH + H+ (R00115, EC 1.8.1.7). Catalysed by glutathione reductase (NADPH): gor (ECSP_4480).
- Glutathione <=> 5-Oxoproline + Cys-Gly. Glutathione <=> Cys-Gly + 5-Oxoproline (R11861, EC 4.3.2.7). Catalysed by glutathione-specific gamma-glutamylcyclotransferase: chaC (ECSP_1610).
- Glutathione disulfide <=> Glutathione. Hydrogen peroxide + 2 Glutathione <=> Glutathione disulfide + 2 H2O (R00274, EC 1.11.1.9). Catalysed by glutathione peroxidase: btuE (ECSP_2277).
- L-Fucose <=> L-Fuculose (R03163, EC 5.3.1.25, 5.3.1.3). Catalysed by L-fucose/D-arabinose isomerase: fucI (ECSP_3754).
- L-Fuculose <=> L-Fuculose 1-phosphate. ATP + L-Fuculose <=> ADP + L-Fuculose 1-phosphate (R03241, EC 2.7.1.51). Catalysed by L-fuculokinase: fucK (ECSP_3755).
- L-Fuculose 1-phosphate <=> Glycerone phosphate. L-Fuculose 1-phosphate <=> Glycerone phosphate + (S)-Lactaldehyde (R02262, EC 4.1.2.17). Catalysed by L-fuculose-phosphate aldolase: fucA.
- (R)-Malate <=> Pyruvate. (R)-Malate + NAD+ <=> Pyruvate + CO2 + NADH + H+ (R00215, EC 1.1.1.83). Catalysed by tartrate dehydrogenase/decarboxylase / D-malate dehydrogenase: yeaU (ECSP_2372).
- (R,R)-Tartaric acid <=> Oxaloacetate. (R,R)-Tartaric acid <=> Oxaloacetate + H2O (R00339, EC 4.2.1.32). Catalysed by L(+)-tartrate dehydratase alpha subunit: ttdA (ECSP_4034); L(+)-tartrate dehydratase beta subunit: ttdB (ECSP_4035).
- 4-Hydroxy-2-oxoglutarate <=> Glyoxylate. 4-Hydroxy-2-oxoglutarate <=> Pyruvate + Glyoxylate (R00470, EC 4.1.3.42). Catalysed by 2-dehydro-3-deoxyphosphogluconate aldolase / (4S)-4-hydroxy-2-oxoglutarate aldolase: eda.
- L-Asparagine <=> L-Aspartate. ATP + L-Aspartate + Ammonia <=> AMP + Diphosphate + L-Asparagine (R00483, EC 6.3.1.1). Catalysed by aspartate--ammonia ligase: asnA (ECSP_4794).
- L-Asparagine <=> L-Aspartate. L-Asparagine + H2O <=> L-Aspartate + Ammonia (R00485, EC 3.5.1.1). Catalysed by L-asparaginase: ansA (ECSP_2336), ansB (ECSP_3928).
- L-Asparagine <=> L-Aspartate. ATP + L-Aspartate + L-Glutamine + H2O <=> AMP + Diphosphate + L-Asparagine + L-Glutamate (R00578, EC 6.3.5.4). Catalysed by asparagine synthase (glutamine-hydrolysing): asnB (ECSP_0721).
- ITP <=> IDP. ITP + H2O <=> IDP + Orthophosphate (R00719, EC 3.6.1.73). Catalysed by inosine/xanthosine triphosphatase: yjjX (ECSP_5477).
- ITP <=> IMP. ITP + H2O <=> IMP + Diphosphate (R00720, EC 3.6.1.66). Catalysed by XTP/dITP diphosphohydrolase: yggV; nucleoside triphosphate diphosphatase: mazG.
- ITP <=> IDP. ATP + IDP <=> ADP + ITP (R00722, EC 2.7.4.6). Catalysed by nucleoside-diphosphate kinase: ndk.
- Ethanol <=> Acetaldehyde. Ethanol + NADP+ <=> Acetaldehyde + NADPH + H+ (R00746, EC 1.1.1.2). Catalysed by alcohol/geraniol dehydrogenase (NADP+): yjgB (ECSP_5365); alcohol dehydrogenase (NADP+): yahK (ECSP_0387).
- Ethanol <=> Acetaldehyde. Ethanol + NAD+ <=> Acetaldehyde + NADH + H+ (R00754, EC 1.1.1.1). Catalysed by S-(hydroxymethyl)glutathione dehydrogenase / alcohol dehydrogenase: frmA; alcohol dehydrogenase: eutG (ECSP_3391); acetaldehyde dehydrogenase / alcohol dehydrogenase: adhE; alcohol dehydrogenase, propanol-preferring: adhP; alcohol dehydrogenase: yiaY.
- Maltose 6'-phosphate <=> D-Glucose 6-phosphate. H2O + Maltose 6'-phosphate <=> D-Glucose + D-Glucose 6-phosphate (R00838, EC 3.2.1.122). Catalysed by maltose-6'-phosphate glucosidase: ECSP_4733.
- D-Sorbitol <=> D-Fructose. D-Sorbitol + NAD+ <=> D-Fructose + NADH + H+ (R00875, EC 1.1.1.14). Catalysed by L-iditol 2-dehydrogenase: ydjJ.
- D-Ribose <=> D-Ribose 5-phosphate. ATP + D-Ribose <=> ADP + D-Ribose 5-phosphate (R01051, EC 2.7.1.15). Catalysed by ribokinase: rbsK (ECSP_4802).
- ADP-ribose <=> D-Ribose 5-phosphate. ADP-ribose + H2O <=> AMP + D-Ribose 5-phosphate (R01054, EC 3.6.1.13, 3.6.1.-). Catalysed by ADP-ribose diphosphatase: nudF (ECSP_4013); ADP compounds hydrolase: nudE (ECSP_4346).
- Butanal <=> Butanoyl-CoA. Butanal + CoA + NAD+ <=> Butanoyl-CoA + NADH + H+ (R01172, EC 1.2.1.10). Catalysed by acetaldehyde dehydrogenase / alcohol dehydrogenase: adhE; acetaldehyde dehydrogenase: mhpF.
- 2-Oxosuccinamate <=> Oxaloacetate. 2-Oxosuccinamate + H2O <=> Oxaloacetate + Ammonia (R00348, EC 3.5.1.3). Catalysed by omega-amidase: yafV.
- Phenyllactate <=> Phenylpyruvate. Phenyllactate + NAD+ <=> Phenylpyruvate + NADH + H+ (R01370, EC 1.1.1.237). Catalysed by hydroxycarboxylate dehydrogenase B: ybiC (ECSP_0898).
- Phenyllactate <=> Phenylpyruvate. Phenyllactate + NADP+ <=> Phenylpyruvate + NADPH + H+ (R01371, EC 1.1.1.237). Catalysed by hydroxycarboxylate dehydrogenase B: ybiC.
- Acyl-[acyl-carrier protein] <=> trans-2,3-Dehydroacyl-[acyl-carrier protein]. Acyl-[acyl-carrier protein] + NADP+ <=> trans-2,3-Dehydroacyl-[acyl-carrier protein] + NADPH + H+ (R01404, EC 1.3.1.10). Catalysed by enoyl-[acyl-carrier protein] reductase I: fabI.
- 5-Methylcytosine <=> Thymine. 5-Methylcytosine + H2O <=> Thymine + Ammonia (R01411, EC 3.5.4.1). Catalysed by cytosine/creatinine deaminase: codA.
- D-Xylose <=> D-Xylulose (R01432, EC 5.3.1.5). Catalysed by xylose isomerase: xylA.
- Cob(I)alamin <=> Cobamide coenzyme. ATP + Cob(I)alamin <=> Triphosphate + Cobamide coenzyme (R01492, EC 2.5.1.154, 2.5.1.17). Catalysed by ethanolamine utilization cobalamin adenosyltransferase: ECSP_3397; cob(I)alamin adenosyltransferase: ECSP_0774, btuR.
- Deoxycytidine <=> dCMP. dCMP + H2O <=> Deoxycytidine + Orthophosphate (R01664, EC 3.1.3.5, 3.1.3.89, 3.1.3.-). Catalysed by 5'-nucleotidase: nagD; 5'/3'-nucleotidase: surE; 5'-nucleotidase: ECSP_5134; 5'-deoxynucleotidase: yfbR; pyrimidine 5'-nucleotidase: yjjG; 5'-nucleotidase / UDP-sugar diphosphatase: ushA.
- Butanoic acid <=> Butanoyl-CoA. Butanoyl-CoA + Acetate <=> Butanoic acid + Acetyl-CoA (R01179, EC 2.8.3.8). Catalysed by acetate CoA-transferase: ydiF.
- Pyridoxal <=> Pyridoxine. Pyridoxine + NADP+ <=> Pyridoxal + NADPH + H+ (R01708, EC 1.1.1.65). Catalysed by pyridoxine 4-dehydrogenase: ydbC (ECSP_1884).
- Pyridoxal <=> Pyridoxamine. Pyridoxamine + H2O + Oxygen <=> Pyridoxal + Ammonia + Hydrogen peroxide (R01710, EC 1.4.3.5). Catalysed by pyridoxamine 5'-phosphate oxidase: pdxH.
- Pyridoxal <=> Pyridoxine. Pyridoxine + Oxygen <=> Pyridoxal + Hydrogen peroxide (R01711, EC 1.4.3.5). Catalysed by pyridoxamine 5'-phosphate oxidase: pdxH.
- (R)-S-Lactoylglutathione <=> (R)-Lactate. (R)-S-Lactoylglutathione + H2O <=> Glutathione + (R)-Lactate (R01736, EC 3.1.2.6). Catalysed by hydroxyacylglutathione hydrolase: gloB (ECSP_0211), ycbL (ECSP_1031).
- 2-Keto-D-gluconic acid <=> D-Gluconic acid. D-Gluconic acid + NADP+ <=> 2-Keto-D-gluconic acid + NADPH + H+ (R01739, EC 1.1.1.215). Catalysed by glyoxylate/hydroxypyruvate/2-ketogluconate reductase: ghrB.
- O-Acetyl-L-homoserine <=> L-Homoserine. Acetyl-CoA + L-Homoserine <=> CoA + O-Acetyl-L-homoserine (R01776, EC 2.3.1.31). Catalysed by homoserine O-succinyltransferase/O-acetyltransferase: metA.
- Quinate <=> 3-Dehydroquinate. Quinate + NAD+ <=> 3-Dehydroquinate + NADH + H+ (R01872, EC 1.1.1.282). Catalysed by quinate/shikimate dehydrogenase: ydiB.
- Glutathionylspermidine <=> Spermidine + Glutathione. ATP + Glutathione + Spermidine <=> ADP + Orthophosphate + Glutathionylspermidine (R01917, EC 6.3.1.8). Catalysed by glutathionylspermidine amidase/synthetase: gsp (ECSP_3967).
- Glutathionylspermidine <=> Spermidine + Glutathione. Glutathionylspermidine + H2O <=> Glutathione + Spermidine (R01918, EC 3.5.1.78). Catalysed by glutathionylspermidine amidase/synthetase: gsp.
- O-Acetyl-L-homoserine <=> L-Homocysteine. O-Acetyl-L-homoserine + Thiosulfate + Thioredoxin + H+ <=> L-Homocysteine + Sulfite + Thioredoxin disulfide + Acetate (R02026). Catalysed by cystathionine gamma-synthase: metB.
- Mannitol <=> D-Mannitol 1-phosphate. D-Mannitol 1-phosphate + H2O <=> Mannitol + Orthophosphate (R02167, EC 3.1.3.22). Catalysed by mannitol-1-/sugar-/sorbitol-6-phosphatase: yfbT (ECSP_3167); mannitol-1-/sugar-/sorbitol-6-/2-deoxyglucose-6-phosphatase: yniC (ECSP_2295).
- D-Mannitol 1-phosphate <=> D-Fructose 6-phosphate. D-Mannitol 1-phosphate + NAD+ <=> D-Fructose 6-phosphate + NADH + H+ (R00758, EC 1.1.1.17). Catalysed by mannitol-1-phosphate 5-dehydrogenase: mtlD (ECSP_4593).
- Propane-1,2-diol <=> (S)-Lactaldehyde. Propane-1,2-diol + NAD+ <=> (S)-Lactaldehyde + NADH + H+ (R02257, EC 1.1.1.77). Catalysed by lactaldehyde reductase: fucO.
- (S)-Lactaldehyde <=> (S)-Lactate. (S)-Lactaldehyde + NAD+ + H2O <=> (S)-Lactate + NADH + H+ (R01446, EC 1.2.1.22). Catalysed by lactaldehyde dehydrogenase / glycolaldehyde dehydrogenase: aldA.
- (S)-Lactaldehyde <=> Methylglyoxal. (S)-Lactaldehyde + NAD+ <=> Methylglyoxal + NADH + H+ (R10715, EC 1.1.1.6). Catalysed by glycerol dehydrogenase: gldA.
- Arachidonate <=> Phosphatidylcholine. Phosphatidylcholine + H2O <=> 1-Acyl-sn-glycero-3-phosphocholine + Arachidonate (R01317, EC 3.1.1.4). Catalysed by phospholipase A1/A2: pldA.
- Nicotinamide-beta-riboside <=> Nicotinamide. Nicotinamide-beta-riboside + Orthophosphate <=> Nicotinamide + alpha-D-Ribose 1-phosphate (R02294, EC 2.4.2.1). Catalysed by purine-nucleoside phosphorylase: deoD.
- Nicotinamide-beta-riboside <=> Nicotinamide D-ribonucleotide. Nicotinamide D-ribonucleotide + H2O <=> Nicotinamide-beta-riboside + Orthophosphate (R02323, EC 3.1.3.5). Catalysed by 5'-nucleotidase: nagD; 5'/3'-nucleotidase: surE; 5'-nucleotidase / UDP-sugar diphosphatase: ushA.
- Nicotinamide D-ribonucleotide <=> NAD+. NAD+ + H2O <=> AMP + Nicotinamide D-ribonucleotide (R00103, EC 3.6.1.22, 3.6.1.9). Catalysed by NAD+ diphosphatase: nudC; nucleoside triphosphate diphosphatase: mazG.
- Nicotinamide D-ribonucleotide <=> NAD+. ATP + Nicotinamide D-ribonucleotide <=> Diphosphate + NAD+ (R00137, EC 2.7.7.1, 2.7.7.18). Catalysed by nicotinate-nucleotide adenylyltransferase: nadD; HTH-type transcriptional regulator, transcriptional repressor of NAD biosynthesis genes: nadR.
- Nicotinamide D-ribonucleotide <=> Nicotinate D-ribonucleotide. Nicotinamide D-ribonucleotide + H2O <=> Nicotinate D-ribonucleotide + Ammonia (R02322, EC 3.5.1.42). Catalysed by nicotinamide-nucleotide amidase: ygaD (ECSP_3648).
- Nicotinamide-beta-riboside <=> Nicotinamide D-ribonucleotide. ATP + Nicotinamide-beta-riboside <=> ADP + Nicotinamide D-ribonucleotide (R02324, EC 2.7.1.22). Catalysed by HTH-type transcriptional regulator, transcriptional repressor of NAD biosynthesis genes: nadR.
- L-Rhamnose <=> L-Rhamnulose (R02437, EC 5.3.1.14). Catalysed by L-rhamnose isomerase: rhaA (ECSP_4964).
- L-Rhamnulose <=> L-Rhamnulose 1-phosphate. ATP + L-Rhamnulose <=> ADP + L-Rhamnulose 1-phosphate (R03014, EC 2.7.1.5). Catalysed by rhamnulokinase: rhaB.
- L-Rhamnulose 1-phosphate <=> Glycerone phosphate. L-Rhamnulose 1-phosphate <=> Glycerone phosphate + (S)-Lactaldehyde (R02263, EC 4.1.2.19). Catalysed by rhamnulose-1-phosphate aldolase: rhaD.
- L-Rhamnonate <=> 2-Dehydro-3-deoxy-L-rhamnonate. L-Rhamnonate <=> 2-Dehydro-3-deoxy-L-rhamnonate + H2O (R03774, EC 4.2.1.90). Catalysed by L-rhamnonate dehydratase: yfaW (ECSP_3124).
- 2-Dehydro-3-deoxy-L-rhamnonate <=> (S)-Lactaldehyde. 2-Dehydro-3-deoxy-L-rhamnonate <=> (S)-Lactaldehyde + Pyruvate (R02261, EC 4.1.2.53). Catalysed by 2-dehydro-3-deoxy-L-rhamnonate aldolase: yfaU (ECSP_3120).
- Deoxycytidine <=> Deoxyuridine. Deoxycytidine + H2O <=> Deoxyuridine + Ammonia (R02485, EC 3.5.4.5). Catalysed by cytidine deaminase: cdd.
- Deoxyuridine <=> dUMP. ATP + Deoxyuridine <=> ADP + dUMP (R02099, EC 2.7.1.21). Catalysed by thymidine kinase: tdk.
- Deoxyuridine <=> dUMP. dUMP + H2O <=> Deoxyuridine + Orthophosphate (R02102, EC 3.1.3.5, 3.1.3.89, 3.1.3.-). Catalysed by 5'-nucleotidase: nagD; 5'/3'-nucleotidase: surE; 5'-nucleotidase: ECSP_5134; 5'-deoxynucleotidase: yfbR; pyrimidine 5'-nucleotidase: yjjG; 5'-nucleotidase / UDP-sugar diphosphatase: ushA.
- Deoxyuridine <=> Uracil. Deoxyuridine + Orthophosphate <=> Uracil + 2-Deoxy-D-ribose 1-phosphate (R02484, EC 2.4.2.3, 2.4.2.4, 2.4.2.1). Catalysed by uridine phosphorylase: udp; thymidine phosphorylase: deoA; purine-nucleoside phosphorylase: deoD.
